Pathway: Ascorbate and aldarate metabolism - Yersinia pseudotuberculosis 1
KEGG pathway ypc00053
Organism: Yersinia pseudotuberculosis 1 (Prokaryotes > Bacteria > Enterobacteria > Yersinia)
Genes are placed on KEGG's reference pathway by orthology. The organism may not use every step.
Class: Metabolism > Carbohydrate metabolism

Ascorbate degradation, ascorbate => D-xylulose-5P (module M00550, partly present)
(1) Ascorbate => L-Ascorbate 6-phosphate. Protein N(pi)-phospho-L-histidine + Ascorbate <=> Protein histidine + L-Ascorbate 6-phosphate (R07671, EC 2.7.1.194). Catalysed by ascorbate PTS system EIIA or EIIAB component: ptsN1 (BZ23_2179); ascorbate PTS system EIIB component: BZ23_2180; ascorbate PTS system EIIC component: BZ23_2181.
(2) L-Ascorbate 6-phosphate => 3-Dehydro-L-gulonate 6-phosphate. Reaction R07677. No gene is listed for this step.
(3) 3-Dehydro-L-gulonate 6-phosphate => L-Xylulose 5-phosphate. Reaction R07125. No gene is listed for this step.
(4) L-Xylulose 5-phosphate => L-Ribulose 5-phosphate. L-Ribulose 5-phosphate <=> L-Xylulose 5-phosphate (R03244, EC 5.1.3.22). Catalysed by L-ribulose-5-phosphate 3-epimerase: BZ23_273.
(5) L-Ribulose 5-phosphate <=> D-Xylulose 5-phosphate (R05850, EC 5.1.3.4). Catalysed by L-ribulose-5-phosphate 4-epimerase: araD (BZ23_1717), araD (BZ23_279).

Further reactions
- UDP-glucose => UDP-glucuronate. UDP-glucose + H2O + 2 NAD+ <=> UDP-glucuronate + 2 NADH + 2 H+ (R00286, EC 1.1.1.22). Catalysed by UDPglucose 6-dehydrogenase: BZ23_1665.
- 3-Dehydro-L-gulonate => 3-Dehydro-L-gulonate 6-phosphate. 3-Dehydro-L-gulonate + ATP <=> 3-Dehydro-L-gulonate 6-phosphate + ADP (R07127, EC 2.7.1.53). Catalysed by L-xylulokinase: lyx (BZ23_272).
